Cardiolipin Biosynthesis CL(12:0/21:0/a-21:0/22:0) (SMP0618376)

Organism: Rattus norvegicus
Category: Metabolite Pathway / Metabolic
Propagated by homology from SMP0191571

Summary
Cardiolipin (CL) is an important component of the inner mitochondrial membrane where it constitutes about 20% of the total lipid composition. It is essential for the optimal function of numerous enzymes that are involved in mitochondrial energy metabolism (Wikipedia). Cardiolipin biosynthesis occurs mainly in the mitochondria, but there also exists an alternative synthesis route for CDP-diacylglycerol that takes place in the endoplasmic reticulum. This second route may supplement this pathway. All membrane-localized enzymes are coloured dark green in the image. First, dihydroxyacetone phosphate (or glycerone phosphate) from glycolysis is used by the cytosolic enzyme glycerol-3-phosphate dehydrogenase [NAD(+)] to synthesize sn-glycerol 3-phosphate. Second, the mitochondrial outer membrane enzyme glycerol-3-phosphate acyltransferase esterifies an acyl-group to the sn-1 position of sn-glycerol 3-phosphate to form 1-acyl-sn-glycerol 3-phosphate (lysophosphatidic acid or LPA). Third, the enzyme 1-acyl-sn-glycerol-3-phosphate acyltransferase converts LPA into phosphatidic acid (PA or 1,2-diacyl-sn-glycerol 3-phosphate) by esterifying an acyl-group to the sn-2 position of the glycerol backbone. PA is then transferred to the inner mitochondrial membrane to continue cardiolipin synthesis. Fourth, magnesium-dependent phosphatidate cytidylyltransferase catalyzes the conversion of PA into CDP-diacylglycerol. Fifth, CDP-diacylglycerol--glycerol-3-phosphate 3-phosphatidyltransferase synthesizes phosphatidylglycerophosphate (PGP). Sixth, phosphatidylglycerophosphatase and protein-tyrosine phosphatase dephosphorylates PGP to form phosphatidylglycerol (PG). Last, cardiolipin synthase catalyzes the synthesis of cardiolipin by transferring a phosphatidyl group from a second CDP-diacylglycerol to PG. It requires a divalent metal cation cofactor.

References
PMID 15057822, PMID 22673903, PMID 15489334, PMID 15632090